A KEGG organism pathway
Organism: Streptococcus ruminicola (Prokaryotes > Bacteria > Bacilli > Streptococcus) (part 1 of 2)
Genes are placed on KEGG's reference pathway by orthology. The organism may not use every step.

Reaction sequence 1
(1) Pyruvate <=> (S)-2-Acetolactate. (S)-2-Acetolactate + CO2 <=> 2 Pyruvate (R00226, EC 2.2.1.6). Catalysed by acetolactate synthase I/II/III large subunit: GPZ88_06040, alsS (GPZ88_07875); acetolactate synthase I/III small subunit: ilvN (GPZ88_06045).
(2) (S)-2-Acetolactate <=> 3-Hydroxy-3-methyl-2-oxobutanoic acid (R05071, EC 1.1.1.86). Catalysed by ketol-acid reductoisomerase: ilvC (GPZ88_06050).
(3) 3-Hydroxy-3-methyl-2-oxobutanoic acid <=> (R)-2,3-Dihydroxy-3-methylbutanoate. (R)-2,3-Dihydroxy-3-methylbutanoate + NADP+ <=> 3-Hydroxy-3-methyl-2-oxobutanoic acid + NADPH + H+ (R04440, EC 1.1.1.86). Catalysed by ketol-acid reductoisomerase: ilvC.
Alternative to steps 2-3: (S)-2-Acetolactate => (R)-2,3-Dihydroxy-3-methylbutanoate. (R)-2,3-Dihydroxy-3-methylbutanoate + NADP+ <=> (S)-2-Acetolactate + NADPH + H+ (R04439, EC 1.1.1.86). Catalysed by ketol-acid reductoisomerase: ilvC.
(4) (R)-2,3-Dihydroxy-3-methylbutanoate <=> 3-Methyl-2-oxobutanoic acid. (R)-2,3-Dihydroxy-3-methylbutanoate <=> 3-Methyl-2-oxobutanoic acid + H2O (R04441, EC 4.2.1.9). Catalysed by dihydroxy-acid dehydratase: ilvD (GPZ88_06035).
(5) 3-Methyl-2-oxobutanoic acid <=> L-Valine. L-Valine + 2-Oxoglutarate <=> 3-Methyl-2-oxobutanoic acid + L-Glutamate (R01214, EC 2.6.1.42). Catalysed by branched-chain amino acid aminotransferase: GPZ88_08290.
(6) New starting compound: 2-Oxobutanoate <=> (S)-2-Aceto-2-hydroxybutanoate. Pyruvate + 2-Oxobutanoate <=> (S)-2-Aceto-2-hydroxybutanoate + CO2 (R08648, EC 2.2.1.6). Catalysed by acetolactate synthase I/II/III large subunit: GPZ88_06040, alsS; acetolactate synthase I/III small subunit: ilvN.
(7) (S)-2-Aceto-2-hydroxybutanoate <=> (R)-3-Hydroxy-3-methyl-2-oxopentanoate (R05069, EC 1.1.1.86). Catalysed by ketol-acid reductoisomerase: ilvC.
(8) (R)-3-Hydroxy-3-methyl-2-oxopentanoate <=> (R)-2,3-Dihydroxy-3-methylpentanoate. (R)-2,3-Dihydroxy-3-methylpentanoate + NADP+ <=> (R)-3-Hydroxy-3-methyl-2-oxopentanoate + NADPH + H+ (R05068, EC 1.1.1.86). Catalysed by ketol-acid reductoisomerase: ilvC.
(9) (R)-2,3-Dihydroxy-3-methylpentanoate <=> (S)-3-Methyl-2-oxopentanoic acid. (R)-2,3-Dihydroxy-3-methylpentanoate <=> (S)-3-Methyl-2-oxopentanoic acid + H2O (R05070, EC 4.2.1.9). Catalysed by dihydroxy-acid dehydratase: ilvD.
(10) (S)-3-Methyl-2-oxopentanoic acid <=> L-Isoleucine. L-Isoleucine + 2-Oxoglutarate <=> (S)-3-Methyl-2-oxopentanoic acid + L-Glutamate (R02199, EC 2.6.1.42). Catalysed by branched-chain amino acid aminotransferase: GPZ88_08290.

Reaction sequence 2
(1) 5-Phospho-alpha-D-ribose 1-diphosphate <=> 1-(5-Phospho-D-ribosyl)-ATP. 1-(5-Phospho-D-ribosyl)-ATP + Diphosphate <=> ATP + 5-Phospho-alpha-D-ribose 1-diphosphate (R01071, EC 2.4.2.17). Catalysed by ATP phosphoribosyltransferase: GPZ88_00980; ATP phosphoribosyltransferase regulatory subunit: GPZ88_00985.
(2) 1-(5-Phospho-D-ribosyl)-ATP <=> Phosphoribosyl-AMP. 1-(5-Phospho-D-ribosyl)-ATP + H2O <=> Phosphoribosyl-AMP + Diphosphate (R04035, EC 3.6.1.31). Catalysed by phosphoribosyl-ATP pyrophosphohydrolase: hisE (GPZ88_00940).
(3) Phosphoribosyl-AMP <=> 5-(5-Phospho-D-ribosylaminoformimino)-1-(5-phosphoribosyl)-imidazole-4-carboxamide. Phosphoribosyl-AMP + H2O <=> 5-(5-Phospho-D-ribosylaminoformimino)-1-(5-phosphoribosyl)-imidazole-4-carboxamide (R04037, EC 3.5.4.19). Catalysed by phosphoribosyl-AMP cyclohydrolase: hisI (GPZ88_00945).
(4) 5-(5-Phospho-D-ribosylaminoformimino)-1-(5-phosphoribosyl)-imidazole-4-carboxamide <=> N-(5'-Phospho-D-1'-ribulosylformimino)-5-amino-1-(5''-phospho-D-ribosyl)-4-imidazolecarboxamide (R04640, EC 5.3.1.16). Catalysed by phosphoribosylformimino-5-aminoimidazole carboxamide ribotide isomerase: hisA (GPZ88_00955).
(5) N-(5'-Phospho-D-1'-ribulosylformimino)-5-amino-1-(5''-phospho-D-ribosyl)-4-imidazolecarboxamide <=> D-erythro-1-(Imidazol-4-yl)glycerol 3-phosphate. N-(5'-Phospho-D-1'-ribulosylformimino)-5-amino-1-(5''-phospho-D-ribosyl)-4-imidazolecarboxamide + L-Glutamine <=> D-erythro-1-(Imidazol-4-yl)glycerol 3-phosphate + 1-(5'-Phosphoribosyl)-5-amino-4-imidazolecarboxamide + L-Glutamate (R04558, EC 4.3.2.10). Catalysed by imidazole glycerol-phosphate synthase subunit HisF: hisF (GPZ88_00950); imidazole glycerol-phosphate synthase subunit HisH: hisH (GPZ88_00960).
(6) D-erythro-1-(Imidazol-4-yl)glycerol 3-phosphate <=> 3-(Imidazol-4-yl)-2-oxopropyl phosphate. D-erythro-1-(Imidazol-4-yl)glycerol 3-phosphate <=> 3-(Imidazol-4-yl)-2-oxopropyl phosphate + H2O (R03457, EC 4.2.1.19). Catalysed by imidazoleglycerol-phosphate dehydratase: hisB (GPZ88_00965).
(7) 3-(Imidazol-4-yl)-2-oxopropyl phosphate <=> L-Histidinol phosphate. L-Histidinol phosphate + 2-Oxoglutarate <=> 3-(Imidazol-4-yl)-2-oxopropyl phosphate + L-Glutamate (R03243, EC 2.6.1.9). Catalysed by histidinol-phosphate aminotransferase: GPZ88_00990, GPZ88_07915.
(8) L-Histidinol phosphate <=> L-Histidinol. L-Histidinol phosphate + H2O <=> L-Histidinol + Orthophosphate (R03013, EC 3.1.3.15). Catalysed by histidinol-phosphatase (PHP family): GPZ88_07765.
(9) L-Histidinol <=> L-Histidinal. L-Histidinol + NAD+ <=> L-Histidinal + NADH + H+ (R03012, EC 1.1.1.23). Catalysed by histidinol dehydrogenase: hisD (GPZ88_00975).
(10) L-Histidinal <=> L-Histidine. L-Histidinal + H2O + NAD+ <=> L-Histidine + NADH + H+ (R01163, EC 1.1.1.23). Catalysed by histidinol dehydrogenase: hisD.

Reaction sequence 3
(1) GTP <=> 2,5-Diamino-6-(5-phospho-D-ribosylamino)pyrimidin-4(3H)-one. GTP + 4 H2O <=> Formate + 2,5-Diamino-6-(5-phospho-D-ribosylamino)pyrimidin-4(3H)-one + 2 Orthophosphate (R00425, EC 3.5.4.25). Catalysed by 3,4-dihydroxy 2-butanone 4-phosphate synthase / GTP cyclohydrolase II: ribA (GPZ88_07485).
(2) 2,5-Diamino-6-(5-phospho-D-ribosylamino)pyrimidin-4(3H)-one <=> 5-Amino-6-(5'-phosphoribosylamino)uracil. 2,5-Diamino-6-(5-phospho-D-ribosylamino)pyrimidin-4(3H)-one + H2O <=> 5-Amino-6-(5'-phosphoribosylamino)uracil + Ammonia (R03459, EC 3.5.4.26). Catalysed by diaminohydroxyphosphoribosylaminopyrimidine deaminase / 5-amino-6-(5-phosphoribosylamino)uracil reductase: ribD (GPZ88_07475).
(3) 5-Amino-6-(5'-phosphoribosylamino)uracil <=> 5-Amino-6-(5'-phospho-D-ribitylamino)uracil. 5-Amino-6-(5'-phospho-D-ribitylamino)uracil + NADP+ <=> 5-Amino-6-(5'-phosphoribosylamino)uracil + NADPH + H+ (R03458, EC 1.1.1.193). Catalysed by diaminohydroxyphosphoribosylaminopyrimidine deaminase / 5-amino-6-(5-phosphoribosylamino)uracil reductase: ribD.
(4) 5-Amino-6-(5'-phospho-D-ribitylamino)uracil <=> 5-Amino-6-(1-D-ribitylamino)uracil. 5-Amino-6-(5'-phospho-D-ribitylamino)uracil + H2O <=> 5-Amino-6-(1-D-ribitylamino)uracil + Orthophosphate (R07280, EC 3.1.3.104). Catalysed by 5-amino-6-(5-phospho-D-ribitylamino)uracil phosphatase: GPZ88_06285.
(5) New starting compound: D-Ribulose 5-phosphate <=> L-3,4-Dihydroxybutan-2-one 4-phosphate. D-Ribulose 5-phosphate <=> L-3,4-Dihydroxybutan-2-one 4-phosphate + Formate (R07281, EC 4.1.99.12). Catalysed by 3,4-dihydroxy 2-butanone 4-phosphate synthase / GTP cyclohydrolase II: ribA.
(6) 5-Amino-6-(1-D-ribitylamino)uracil + L-3,4-Dihydroxybutan-2-one 4-phosphate <=> 6,7-Dimethyl-8-(D-ribityl)lumazine. 5-Amino-6-(1-D-ribitylamino)uracil + L-3,4-Dihydroxybutan-2-one 4-phosphate <=> 6,7-Dimethyl-8-(D-ribityl)lumazine + 2 H2O + Orthophosphate (R04457, EC 2.5.1.78). Catalysed by 6,7-dimethyl-8-ribityllumazine synthase: GPZ88_07490.
(7) 6,7-Dimethyl-8-(D-ribityl)lumazine <=> Riboflavin. 2 6,7-Dimethyl-8-(D-ribityl)lumazine <=> Riboflavin + 5-Amino-6-(1-D-ribitylamino)uracil (R00066, EC 2.5.1.9). Catalysed by riboflavin synthase: GPZ88_07480.
(8) Riboflavin <=> FMN. ATP + Riboflavin <=> ADP + FMN (R00549, EC 2.7.1.26). Catalysed by riboflavin kinase / FMN adenylyltransferase: GPZ88_09250.
(9) FMN <=> FAD. ATP + FMN <=> Diphosphate + FAD (R00161, EC 2.7.7.2). Catalysed by riboflavin kinase / FMN adenylyltransferase: GPZ88_09250.

Reaction sequence 4
(1) Chorismate <=> Anthranilate. Chorismate + Ammonia <=> Anthranilate + Pyruvate + H2O (R00985, EC 4.1.3.27). Catalysed by anthranilate synthase component I: trpE (GPZ88_06970); anthranilate synthase component II: GPZ88_06975. Alternatively: Chorismate + L-Glutamine <=> Anthranilate + Pyruvate + L-Glutamate (R00986, EC 4.1.3.27). Catalysed by anthranilate synthase component I: trpE; anthranilate synthase component II: GPZ88_06975.
(2) Anthranilate <=> N-(5-Phospho-D-ribosyl)anthranilate. N-(5-Phospho-D-ribosyl)anthranilate + Diphosphate <=> Anthranilate + 5-Phospho-alpha-D-ribose 1-diphosphate (R01073, EC 2.4.2.18). Catalysed by anthranilate phosphoribosyltransferase: trpD (GPZ88_06980).
(3) N-(5-Phospho-D-ribosyl)anthranilate <=> 1-(2-Carboxyphenylamino)-1-deoxy-D-ribulose 5-phosphate (R03509, EC 5.3.1.24). Catalysed by phosphoribosylanthranilate isomerase: GPZ88_06990.
(4) 1-(2-Carboxyphenylamino)-1-deoxy-D-ribulose 5-phosphate <=> Indoleglycerol phosphate. 1-(2-Carboxyphenylamino)-1-deoxy-D-ribulose 5-phosphate <=> Indoleglycerol phosphate + CO2 + H2O (R03508, EC 4.1.1.48). Catalysed by indole-3-glycerol phosphate synthase: trpC (GPZ88_06985).
(5) Indoleglycerol phosphate <=> L-Tryptophan. L-Serine + Indoleglycerol phosphate <=> L-Tryptophan + D-Glyceraldehyde 3-phosphate + H2O (R02722, EC 4.2.1.20). Catalysed by tryptophan synthase alpha chain: GPZ88_07000; tryptophan synthase beta chain: trpB (GPZ88_06995).

Reaction sequence 5
(1) L-Aspartate <=> 4-Phospho-L-aspartate. ATP + L-Aspartate <=> ADP + 4-Phospho-L-aspartate (R00480, EC 2.7.2.4). Catalysed by aspartate kinase: GPZ88_06185.
(2) 4-Phospho-L-aspartate <=> L-Aspartate 4-semialdehyde. L-Aspartate 4-semialdehyde + Orthophosphate + NADP+ <=> 4-Phospho-L-aspartate + NADPH + H+ (R02291, EC 1.2.1.11). Catalysed by aspartate-semialdehyde dehydrogenase: GPZ88_09050.
(3) L-Aspartate 4-semialdehyde <=> L-Homoserine. L-Homoserine + NAD+ <=> L-Aspartate 4-semialdehyde + NADH + H+ (R01773, EC 1.1.1.3). Catalysed by homoserine dehydrogenase: GPZ88_09560. Alternatively: L-Homoserine + NADP+ <=> L-Aspartate 4-semialdehyde + NADPH + H+ (R01775, EC 1.1.1.3). Catalysed by homoserine dehydrogenase: GPZ88_09560.
(4) L-Homoserine <=> O-Phospho-L-homoserine. ATP + L-Homoserine <=> ADP + O-Phospho-L-homoserine (R01771, EC 2.7.1.39). Catalysed by homoserine kinase: GPZ88_09555.
(5) O-Phospho-L-homoserine <=> L-Threonine. O-Phospho-L-homoserine + H2O <=> L-Threonine + Orthophosphate (R01466, EC 4.2.3.1). Catalysed by threonine synthase: GPZ88_04715.

Reaction sequence 6
(1) L-Valine <=> 3-Methyl-2-oxobutanoic acid. Reaction R01214 (GPZ88_08290), as in step 5 of reaction sequence 1.
(2) 3-Methyl-2-oxobutanoic acid <=> 2-Dehydropantoate. 5,10-Methylenetetrahydrofolate + 3-Methyl-2-oxobutanoic acid + H2O <=> Tetrahydrofolate + 2-Dehydropantoate (R01226, EC 2.1.2.11). Catalysed by 3-methyl-2-oxobutanoate hydroxymethyltransferase: panB (GPZ88_05390).
(3) 2-Dehydropantoate <=> (R)-Pantoate. (R)-Pantoate + NADP+ <=> 2-Dehydropantoate + NADPH + H+ (R02472, EC 1.1.1.169). Catalysed by 2-dehydropantoate 2-reductase: GPZ88_05860.
(4) New starting compound: L-Aspartate <=> beta-Alanine. L-Aspartate <=> beta-Alanine + CO2 (R00489, EC 4.1.1.11). Catalysed by aspartate 1-decarboxylase: GPZ88_05380.
(5) (R)-Pantoate + beta-Alanine <=> Pantothenate. ATP + (R)-Pantoate + beta-Alanine <=> AMP + Diphosphate + Pantothenate (R02473, EC 6.3.2.1). Catalysed by pantoate--beta-alanine ligase: GPZ88_05385.

Reaction sequence 7
(1) 3-Methyl-2-oxobutanoic acid + Acetyl-CoA <=> alpha-Isopropylmalate. alpha-Isopropylmalate + CoA <=> Acetyl-CoA + 3-Methyl-2-oxobutanoic acid + H2O (R01213, EC 2.3.3.13). Catalysed by 2-isopropylmalate synthase: GPZ88_07570.
(2) alpha-Isopropylmalate <=> (2R,3S)-3-Isopropylmalate. alpha-Isopropylmalate <=> 2-Isopropylmaleate + H2O (R03968, EC 4.2.1.33). Catalysed by 3-isopropylmalate/(R)-2-methylmalate dehydratase large subunit: leuC (GPZ88_07585); 3-isopropylmalate/(R)-2-methylmalate dehydratase small subunit: leuD (GPZ88_07590). Then: (2R,3S)-3-Isopropylmalate <=> 2-Isopropylmaleate + H2O (R04001, EC 4.2.1.33). Catalysed by 3-isopropylmalate/(R)-2-methylmalate dehydratase large subunit: leuC; 3-isopropylmalate/(R)-2-methylmalate dehydratase small subunit: leuD.
(3) (2R,3S)-3-Isopropylmalate => 4-Methyl-2-oxopentanoate. (2R,3S)-3-Isopropylmalate + NAD+ <=> (2S)-2-Isopropyl-3-oxosuccinate + NADH + H+ (R04426, EC 1.1.1.85). Catalysed by 3-isopropylmalate dehydrogenase: leuB (GPZ88_07575). Then: 4-Methyl-2-oxopentanoate + CO2 <=> (2S)-2-Isopropyl-3-oxosuccinate (R01652). Non-enzymatic.

Reaction sequence 8
(1) D-Glucose 1-phosphate <=> dTDP-glucose. dTTP + D-Glucose 1-phosphate <=> Diphosphate + dTDP-glucose (R02328, EC 2.7.7.24). Catalysed by glucose-1-phosphate thymidylyltransferase: rfbA (GPZ88_07840).
(2) dTDP-glucose <=> dTDP-4-oxo-6-deoxy-D-glucose. dTDP-glucose <=> dTDP-4-oxo-6-deoxy-D-glucose + H2O (R06513, EC 4.2.1.46). Catalysed by dTDP-glucose 4,6-dehydratase: rfbB (GPZ88_07850).
(3) dTDP-4-oxo-6-deoxy-D-glucose <=> dTDP-4-dehydro-beta-L-rhamnose (R06514, EC 5.1.3.13). Catalysed by dTDP-4-dehydrorhamnose 3,5-epimerase: GPZ88_07845.
(4) dTDP-4-dehydro-beta-L-rhamnose <=> dTDP-L-rhamnose. dTDP-L-rhamnose + NADP+ <=> dTDP-4-dehydro-beta-L-rhamnose + NADPH + H+ (R02777, EC 1.1.1.133). Catalysed by dTDP-4-dehydrorhamnose reductase: rfbD (GPZ88_08210).

Reaction sequence 9
(1) Dimethylallyl diphosphate + Isopentenyl diphosphate <=> Geranyl diphosphate. Dimethylallyl diphosphate + Isopentenyl diphosphate <=> Diphosphate + Geranyl diphosphate (R01658, EC 2.5.1.1). Catalysed by geranylgeranyl diphosphate synthase, type II: GPZ88_07195.
(2) Geranyl diphosphate + Isopentenyl diphosphate <=> trans,trans-Farnesyl diphosphate. Geranyl diphosphate + Isopentenyl diphosphate <=> Diphosphate + trans,trans-Farnesyl diphosphate (R02003, EC 2.5.1.10). Catalysed by geranylgeranyl diphosphate synthase, type II: GPZ88_07195.
(3) trans,trans-Farnesyl diphosphate + Isopentenyl diphosphate <=> Geranylgeranyl diphosphate. trans,trans-Farnesyl diphosphate + Isopentenyl diphosphate <=> Diphosphate + Geranylgeranyl diphosphate (R02061, EC 2.5.1.29). Catalysed by geranylgeranyl diphosphate synthase, type II: GPZ88_07195.

Reaction sequence 10
(1) L-Serine <=> O-Acetyl-L-serine. L-Serine + Acetyl-CoA <=> O-Acetyl-L-serine + CoA (R00586, EC 2.3.1.30). Catalysed by serine O-acetyltransferase: cysE (GPZ88_05820).
(2) O-Acetyl-L-serine + Hydrogen sulfide <=> L-Cysteine. O-Acetyl-L-serine + Hydrogen sulfide <=> L-Cysteine + Acetate (R00897, EC 2.5.1.47). Catalysed by cysteine synthase: cysK (GPZ88_06685).

Reaction sequence 11 (genes listed for only part of it)
(1) L-Aspartate <=> 4-Phospho-L-aspartate. Reaction R00480 (GPZ88_06185), as in step 1 of reaction sequence 5.
(2) 4-Phospho-L-aspartate <=> L-Aspartate 4-semialdehyde. Reaction R02291 (GPZ88_09050), as in step 2 of reaction sequence 5.
(3) L-Aspartate 4-semialdehyde <=> (2S,4S)-4-Hydroxy-2,3,4,5-tetrahydrodipicolinate. L-Aspartate 4-semialdehyde + Pyruvate <=> (2S,4S)-4-Hydroxy-2,3,4,5-tetrahydrodipicolinate + H2O (R10147, EC 4.3.3.7). Catalysed by 4-hydroxy-tetrahydrodipicolinate synthase: dapA (GPZ88_09045).
(4) (2S,4S)-4-Hydroxy-2,3,4,5-tetrahydrodipicolinate <=> 2,3,4,5-Tetrahydrodipicolinate. 2,3,4,5-Tetrahydrodipicolinate + NAD+ + H2O <=> (2S,4S)-4-Hydroxy-2,3,4,5-tetrahydrodipicolinate + NADH + H+ (R04198, EC 1.17.1.8). Catalysed by 4-hydroxy-tetrahydrodipicolinate reductase: GPZ88_09830. Alternatively: 2,3,4,5-Tetrahydrodipicolinate + NADP+ + H2O <=> (2S,4S)-4-Hydroxy-2,3,4,5-tetrahydrodipicolinate + NADPH + H+ (R04199, EC 1.17.1.8). Catalysed by 4-hydroxy-tetrahydrodipicolinate reductase: GPZ88_09830.
(5) 2,3,4,5-Tetrahydrodipicolinate <=> LL-2,6-Diaminoheptanedioate. Reaction R07613. No gene is listed for this step.
(6) LL-2,6-Diaminoheptanedioate <=> meso-2,6-Diaminoheptanedioate. Reaction R02735. No gene is listed for this step.
(7) meso-2,6-Diaminoheptanedioate <=> L-Lysine. meso-2,6-Diaminoheptanedioate <=> L-Lysine + CO2 (R00451, EC 4.1.1.20). Catalysed by diaminopimelate decarboxylase: GPZ88_02440.

Reaction sequence 12 (genes listed for only part of it)
(1) Phosphoenolpyruvate + D-Erythrose 4-phosphate <=> 2-Dehydro-3-deoxy-D-arabino-heptonate 7-phosphate. Phosphoenolpyruvate + D-Erythrose 4-phosphate + H2O <=> 2-Dehydro-3-deoxy-D-arabino-heptonate 7-phosphate + Orthophosphate (R01826, EC 2.5.1.54). Catalysed by 3-deoxy-7-phosphoheptulonate synthase: GPZ88_02785, GPZ88_02790.
(2) 2-Dehydro-3-deoxy-D-arabino-heptonate 7-phosphate <=> 3-Dehydroquinate. 2-Dehydro-3-deoxy-D-arabino-heptonate 7-phosphate <=> 3-Dehydroquinate + Orthophosphate (R03083, EC 4.2.3.4). Catalysed by 3-dehydroquinate synthase: GPZ88_00180.
(3) 3-Dehydroquinate <=> 3-Dehydroshikimate. 3-Dehydroquinate <=> 3-Dehydroshikimate + H2O (R03084, EC 4.2.1.10). Catalysed by 3-dehydroquinate dehydratase I: GPZ88_00190.
(4) 3-Dehydroshikimate <=> Shikimate. Reaction R02413. No gene is listed for this step.
(5) Shikimate <=> Shikimate 3-phosphate. ATP + Shikimate <=> ADP + Shikimate 3-phosphate (R02412, EC 2.7.1.71). Catalysed by shikimate kinase: GPZ88_00555.
(6) Shikimate 3-phosphate <=> 5-O-(1-Carboxyvinyl)-3-phosphoshikimate. Phosphoenolpyruvate + Shikimate 3-phosphate <=> Orthophosphate + 5-O-(1-Carboxyvinyl)-3-phosphoshikimate (R03460, EC 2.5.1.19). Catalysed by 3-phosphoshikimate 1-carboxyvinyltransferase: aroA (GPZ88_00560).
(7) 5-O-(1-Carboxyvinyl)-3-phosphoshikimate <=> Chorismate. 5-O-(1-Carboxyvinyl)-3-phosphoshikimate <=> Chorismate + Orthophosphate (R01714, EC 4.2.3.5). Catalysed by chorismate synthase: aroC (GPZ88_00175).

Reaction sequence 13 (genes listed for only part of it)
(1) Acetyl-CoA <=> Acetoacetyl-CoA. Reaction R00238. No gene is listed for this step.
(2) Acetoacetyl-CoA + Acetyl-CoA <=> (S)-3-Hydroxy-3-methylglutaryl-CoA. (S)-3-Hydroxy-3-methylglutaryl-CoA + CoA <=> Acetyl-CoA + H2O + Acetoacetyl-CoA (R01978, EC 2.3.3.10). Catalysed by hydroxymethylglutaryl-CoA synthase: GPZ88_09645.
(3) (S)-3-Hydroxy-3-methylglutaryl-CoA <=> (R)-Mevalonate. Reaction R02082. No gene is listed for this step.
(4) (R)-Mevalonate <=> (R)-5-Phosphomevalonate. ATP + (R)-Mevalonate <=> ADP + (R)-5-Phosphomevalonate (R02245, EC 2.7.1.36). Catalysed by mevalonate kinase: mvk (GPZ88_09680).
(5) (R)-5-Phosphomevalonate <=> (R)-5-Diphosphomevalonate. ATP + (R)-5-Phosphomevalonate <=> ADP + (R)-5-Diphosphomevalonate (R03245, EC 2.7.4.2). Catalysed by phosphomevalonate kinase: GPZ88_09670.
(6) (R)-5-Diphosphomevalonate <=> Isopentenyl diphosphate. ATP + (R)-5-Diphosphomevalonate <=> ADP + Orthophosphate + Isopentenyl diphosphate + CO2 (R01121, EC 4.1.1.33). Catalysed by diphosphomevalonate decarboxylase: mvaD (GPZ88_09675).
(7) Isopentenyl diphosphate <=> Dimethylallyl diphosphate (R01123, EC 5.3.3.2). Catalysed by isopentenyl-diphosphate Delta-isomerase: GPZ88_09665.

Reaction sequence 14 (genes listed for only part of it)
(1) Ammonia <=> L-Glutamine. ATP + L-Glutamate + Ammonia <=> ADP + Orthophosphate + L-Glutamine (R00253, EC 6.3.1.2). Catalysed by glutamine synthetase: glnA (GPZ88_03180).
(2) L-Glutamine <=> Carbamoyl phosphate. 2 ATP + L-Glutamine + HCO3- + H2O <=> 2 ADP + Orthophosphate + L-Glutamate + Carbamoyl phosphate (R00575, EC 6.3.5.5). Catalysed by carbamoyl-phosphate synthase large subunit: carB (GPZ88_00075); carbamoyl-phosphate synthase small subunit: carA (GPZ88_00080).
(3) Carbamoyl phosphate <=> L-Citrulline. Carbamoyl phosphate + L-Ornithine <=> Orthophosphate + L-Citrulline (R01398, EC 2.1.3.3). Catalysed by ornithine carbamoyltransferase: argF (GPZ88_07125).
(4) L-Citrulline <=> N-(L-Arginino)succinate. ATP + L-Citrulline + L-Aspartate <=> AMP + Diphosphate + N-(L-Arginino)succinate (R01954, EC 6.3.4.5). Catalysed by argininosuccinate synthase: GPZ88_03545.
(5) N-(L-Arginino)succinate <=> L-Arginine. N-(L-Arginino)succinate <=> Fumarate + L-Arginine (R01086, EC 4.3.2.1). Catalysed by argininosuccinate lyase: argH (GPZ88_03540).
(6) L-Arginine <=> CO2 + Ammonia. Reaction R13308. No gene is listed for this step.

Reaction sequence 15
(1) Chorismate <=> Prephenate (R01715, EC 5.4.99.5). Catalysed by chorismate mutase: GPZ88_01280.
(2) Prephenate <=> Phenylpyruvate. Prephenate <=> Phenylpyruvate + H2O + CO2 (R01373, EC 4.2.1.51). Catalysed by prephenate dehydratase: pheA (GPZ88_00550).
(3) Phenylpyruvate <=> L-Phenylalanine. L-Phenylalanine + 2-Oxoglutarate <=> Phenylpyruvate + L-Glutamate (R00694, EC 2.6.1.9). Catalysed by histidinol-phosphate aminotransferase: GPZ88_00990, GPZ88_07915.

Further reactions
(S)-3-Hydroxy-3-methylglutaryl-CoA <=> (R)-Mevalonate. (R)-Mevalonate + CoA + 2 NAD+ <=> (S)-3-Hydroxy-3-methylglutaryl-CoA + 2 NADH + 2 H+ (R02081, EC 1.1.1.88). Catalysed by hydroxymethylglutaryl-CoA reductase: GPZ88_09650.
2-Phosphoglycolate <=> Glycolate. 2-Phosphoglycolate + H2O <=> Glycolate + Orthophosphate (R01334, EC 3.1.3.18). Catalysed by phosphoglycolate phosphatase: GPZ88_04210.
Glycine <=> L-Serine. 5,10-Methylenetetrahydrofolate + Glycine + H2O <=> Tetrahydrofolate + L-Serine (R00945, EC 2.1.2.1). Catalysed by glycine hydroxymethyltransferase: GPZ88_08555.
Glycine <=> Ammonia. Glycine + Tetrahydrofolate + NAD+ <=> 5,10-Methylenetetrahydrofolate + Ammonia + CO2 + NADH + H+ (R01221, EC 1.4.1.27). Catalysed by dihydrolipoyl dehydrogenase: lpdA (GPZ88_08605).
D-Fructose 6-phosphate <=> D-Mannose 6-phosphate. D-Mannose 6-phosphate <=> D-Fructose 6-phosphate (R00772, EC 5.3.1.8). Catalysed by mannose-6-phosphate isomerase: manA (GPZ88_05375).
D-Glyceraldehyde 3-phosphate + Pyruvate <=> 1-Deoxy-D-xylulose 5-phosphate. Pyruvate + D-Glyceraldehyde 3-phosphate <=> 1-Deoxy-D-xylulose 5-phosphate + CO2 (R05636, EC 2.2.1.7). Catalysed by 1-deoxy-D-xylulose-5-phosphate synthase: GPZ88_09850.
4-(Cytidine 5'-diphospho)-2-C-methyl-D-erythritol <=> 2-Phospho-4-(cytidine 5'-diphospho)-2-C-methyl-D-erythritol. 4-(Cytidine 5'-diphospho)-2-C-methyl-D-erythritol + ATP <=> 2-Phospho-4-(cytidine 5'-diphospho)-2-C-methyl-D-erythritol + ADP (R05634, EC 2.7.1.148). Catalysed by 4-diphosphocytidyl-2-C-methyl-D-erythritol kinase: GPZ88_04975.
Anthraniloyl-CoA <=> 2-Methylquinolin-4-ol. Anthraniloyl-CoA + 2 Malonyl-CoA <=> 2-Methylquinolin-4-ol + 3 CO2 + 3 CoA (R12049, EC 2.3.1.-). Catalysed by acyl carrier protein: GPZ88_04610, GPZ88_06210.
Indoleglycerol phosphate <=> Indole. Indoleglycerol phosphate <=> Indole + D-Glyceraldehyde 3-phosphate (R02340, EC 4.2.1.20). Catalysed by tryptophan synthase alpha chain: GPZ88_07000; tryptophan synthase beta chain: trpB.
L-Methionine <=> S-Adenosyl-L-methionine. Orthophosphate + Diphosphate + S-Adenosyl-L-methionine <=> ATP + L-Methionine + H2O (R00177, EC 2.5.1.6). Catalysed by S-adenosylmethionine synthetase: GPZ88_07615.
Acetyl-CoA + Oxaloacetate <=> Citrate. Citrate + CoA <=> Acetyl-CoA + H2O + Oxaloacetate (R00351, EC 2.3.3.1). Catalysed by citrate synthase: GPZ88_07520.
Citrate <=> cis-Aconitate. Citrate <=> cis-Aconitate + H2O (R01325, EC 4.2.1.3). Catalysed by aconitate hydratase: acnA (GPZ88_07515).
cis-Aconitate <=> Isocitrate. Isocitrate <=> cis-Aconitate + H2O (R01900, EC 4.2.1.3). Catalysed by aconitate hydratase: acnA.
L-Arogenate <=> L-Phenylalanine. L-Arogenate <=> L-Phenylalanine + H2O + CO2 (R00691, EC 4.2.1.51). Catalysed by prephenate dehydratase: pheA.
L-Glutamate + L-Cysteine => gamma-L-Glutamyl-L-cysteine. ATP + L-Glutamate + L-Cysteine <=> ADP + Orthophosphate + gamma-L-Glutamyl-L-cysteine (R00894, EC 6.3.2.2). Catalysed by glutamate---cysteine ligase: gshAB (GPZ88_03760).

This pathway is Biosynthesis of secondary metabolites - Streptococcus ruminicola.
KEGG pathway srum01110
Class: Pathway map
